Organism: Mus musculus
Category: Metabolic
Propagated by homology from PW035414

Summary:
A triglyceride (TG, triacylglycerol, TAG, or triacylglyceride) is an ester derived from glycerol and three fatty acids. Triglycerides are the main constituents of body fat in humans and other animals, as well as vegetable fat. They are also present in the blood to enable the bidirectional transference of adipose fat and blood glucose from the liver, and are a major component of human skin oils. (Wikipedia) De novo biosynthesis of triglycerides is also known as the phosphatidic acid pathway, and it is mainly associated with the liver and adipose tissue. All membrane-localized enzymes are coloured dark green in the image. First, dihydroxyacetone phosphate (or glycerone phosphate) from glycolysis is used by the cytosolic enzyme glycerol-3-phosphate dehydrogenase [NAD(+)] to synthesize sn-glycerol 3-phosphate. Second, the mitochondrial outer membrane enzyme glycerol-3-phosphate acyltransferase esterifies an acyl-group to the sn-1 position of sn-glycerol 3-phosphate to form 1-acyl-sn-glycerol 3-phosphate (lysophosphatidic acid or LPA). The next three steps are localized to the endoplasmic reticulum membrane. The enzyme 1-acyl-sn-glycerol-3-phosphate acyltransferase converts LPA into phosphatidic acid (1,2-diacyl-sn-glycerol 3-phosphate) by esterifying an acyl-group to the sn-2 position of the glycerol backbone. Next, magnesium-dependent phosphatidate phosphatase catalyzes the conversion of phosphatidic acid into diacylglycerol. Last, the enzyme diacylglycerol O-acyltransferase synthesizes triacylglycerol from diacylglycerol and a fatty acyl-CoA.

Proteins:
Glycerol-3-phosphate dehydrogenase [NAD(+)], cytoplasmic (Gpd1, P13707); Glycerol-3-phosphate dehydrogenase [NAD(+)], cytoplasmic (Gpd1, Q5DTS5); Glycerol-3-phosphate acyltransferase; 1-acyl-sn-glycerol-3-phosphate acyltransferase

Genes in the diagram:
Gpam, Agpat1, Lpin1, Dgat1

Metabolites:
Arachidonyl-CoA; Coenzyme A; DG(20:2(11Z,14Z)/14:0/0:0); Dihydroxyacetone phosphate; Eicosadienoyl-CoA; Glycerol 3-phosphate; Hydrogen Ion; LysoPA(20:2(11Z,14Z)/0:0); NAD; NADH; PA(20:2(11Z,14Z)/14:0); Phosphate; Tetradecanoyl-CoA ; TG(20:2(11Z,14Z)/14:0/20:4(5Z,8Z,11Z,14Z)); Water

Reactions among these elements:
1. Dihydroxyacetone phosphate + NADH => Glycerol 3-phosphate + NAD; enzyme: Glycerol-3-phosphate dehydrogenase [NAD(+)], cytoplasmic (Gpd1)
2. Eicosadienoyl-CoA + Glycerol 3-phosphate => Coenzyme A + LysoPA(20:2(11Z,14Z)/0:0); enzyme: Glycerol-3-phosphate acyltransferase (Gpam)
3. LysoPA(20:2(11Z,14Z)/0:0) + Tetradecanoyl-CoA  => Coenzyme A + PA(20:2(11Z,14Z)/14:0); enzyme: 1-Acyl-sn-glycerol-3-phosphate acyltransferase
4. PA(20:2(11Z,14Z)/14:0) + Water => DG(20:2(11Z,14Z)/14:0/0:0) + Phosphate; enzyme: Phosphatidate phosphatase
5. DG(20:2(11Z,14Z)/14:0/0:0) + Arachidonyl-CoA => TG(20:2(11Z,14Z)/14:0/20:4(5Z,8Z,11Z,14Z)) + Coenzyme A; enzyme: Diacylglycerol O-acyltransferase

Pathway: De Novo Triacylglycerol Biosynthesis TG(20:2(11Z,14Z)/14:0/20:4(5Z,8Z,11Z,14Z)) (PW142663)